A KEGG organism pathway
Organism: Thalassotalea sp. LPB0316 (Prokaryotes > Bacteria > other Gammaproteobacteria > Thalassotalea) (part 2 of 2)
Projected from a reference pathway through KEGG orthologs, so not all of it need apply to this organism.

[Further reactions]
  Acetyl-CoA <=> Malonyl-CoA. ATP + Acetyl-CoA + HCO3- <=> ADP + Orthophosphate + Malonyl-CoA (R00742, EC 6.4.1.2). Catalysed by acetyl-CoA carboxylase, biotin carboxylase subunit: accC (LP316_05070); acetyl-CoA carboxylase carboxyl transferase subunit alpha: accA (LP316_09650); acetyl-CoA carboxylase carboxyl transferase subunit beta: LP316_13390; acetyl-CoA carboxylase biotin carboxyl carrier protein: LP316_05075.
  Acetate <=> Acetyl-CoA. ATP + Acetate + CoA <=> AMP + Diphosphate + Acetyl-CoA (R00235, EC 6.2.1.1). Catalysed by acetyl-CoA synthetase: acs (LP316_06515), acs (LP316_12455).
  Propanoyl-CoA + Acetyl-CoA <=> 2-Methylacetoacetyl-CoA. Propanoyl-CoA + Acetyl-CoA <=> CoA + 2-Methylacetoacetyl-CoA (R00927, EC 2.3.1.16). Catalysed by acetyl-CoA acyltransferase: fadA, fadI.
  cis-beta-D-Glucosyl-2-hydroxycinnamate <=> cis-2-Hydroxycinnamate. cis-beta-D-Glucosyl-2-hydroxycinnamate + H2O <=> cis-2-Hydroxycinnamate + D-Glucose (R04998, EC 3.2.1.21). Catalysed by beta-glucosidase: LP316_09320; beta-glucosidase: LP316_09310.
  Malonyl-CoA <=> Dodecanoyl-[acyl-carrier protein]. Malonyl-CoA + Acetyl-CoA <=> Dodecanoyl-[acyl-carrier protein] (R11671). Catalysed by 3-oxoacyl-[acyl-carrier protein] reductase: LP316_10255, fabG (LP316_10775); [acyl-carrier-protein] S-malonyltransferase: fabD.
  L-Aspartate <=> Oxaloacetate. L-Aspartate + 2-Oxoglutarate <=> Oxaloacetate + L-Glutamate (R00355, EC 2.6.1.1). Catalysed by aspartate aminotransferase: LP316_02810.
  Oxaloacetate <=> Phosphoenolpyruvate. ATP + Oxaloacetate <=> ADP + Phosphoenolpyruvate + CO2 (R00341, EC 4.1.1.49). Catalysed by phosphoenolpyruvate carboxykinase (ATP): pckA (LP316_04595).
  Pyruvate <=> Phosphoenolpyruvate. ATP + Pyruvate + H2O <=> AMP + Phosphoenolpyruvate + Orthophosphate (R00199, EC 2.7.9.2). Catalysed by pyruvate, water dikinase: ppsA (LP316_11355).
  Pyruvate <=> Phosphoenolpyruvate. ATP + Pyruvate <=> ADP + Phosphoenolpyruvate (R00200, EC 2.7.1.40). Catalysed by pyruvate kinase: pyk (LP316_11080).
  Pyruvate <=> Acetyl-CoA. Pyruvate + CoA + NAD+ <=> Acetyl-CoA + CO2 + NADH + H+ (R00209, EC 1.2.1.104). Catalysed by pyruvate dehydrogenase E1 component: aceE (LP316_00755); dihydrolipoyl dehydrogenase: lpdA; pyruvate dehydrogenase E2 component (dihydrolipoyllysine-residue acetyltransferase): aceF (LP316_00750).
  4-Coumarate <=> 4-Hydroxystyrene. 4-Coumarate <=> 4-Hydroxystyrene + CO2 (R02952, EC 4.1.1.102). Catalysed by flavin prenyltransferase: LP316_01870.
  Sinapyl alcohol <=> Syringyl lignin (R03919, EC 1.11.1.21). Catalysed by catalase-peroxidase: katG (LP316_05235), katG (LP316_07890).
  L-Tyrosine <=> 3-(4-Hydroxyphenyl)pyruvate. L-Tyrosine + 2-Oxoglutarate <=> 3-(4-Hydroxyphenyl)pyruvate + L-Glutamate (R00734, EC 2.6.1.1, 2.6.1.9). Catalysed by aspartate aminotransferase: LP316_02810; histidinol-phosphate aminotransferase: hisC.
  Coniferyl alcohol <=> Guaiacyl lignin (R02596, EC 1.11.1.21). Catalysed by catalase-peroxidase: katG.
  4-Coumaryl alcohol <=> p-Hydroxyphenyl lignin (R04007, EC 1.11.1.21). Catalysed by catalase-peroxidase: katG.
  Dimethylallyl diphosphate <=> tRNA containing 6-isopentenyladenosine. Dimethylallyl diphosphate + tRNA adenine <=> Diphosphate + tRNA containing 6-isopentenyladenosine (R01122, EC 2.5.1.75). Catalysed by tRNA dimethylallyltransferase: miaA (LP316_04335).
  Dimethylallyl diphosphate <=> 1-Hydroxy-2-methyl-2-butenyl 4-diphosphate. Dimethylallyl diphosphate + 2 Oxidized ferredoxin + H2O <=> 1-Hydroxy-2-methyl-2-butenyl 4-diphosphate + 2 Reduced ferredoxin + 2 H+ (R08210, EC 1.17.7.4). Catalysed by 4-hydroxy-3-methylbut-2-en-1-yl diphosphate reductase: ispH.
  L-Valine <=> 3-Methyl-2-oxobutanoic acid. L-Valine + Pyruvate <=> 3-Methyl-2-oxobutanoic acid + L-Alanine (R01215, EC 2.6.1.66). Catalysed by alanine-synthesizing transaminase: LP316_09265.
  L-Valine <=> 3-Methyl-2-oxobutanoic acid. L-Valine + H2O + NAD+ <=> 3-Methyl-2-oxobutanoic acid + Ammonia + NADH + H+ (R01434, EC 1.4.1.9). Catalysed by leucine dehydrogenase: LP316_11350.
  L-Isoleucine <=> (S)-3-Methyl-2-oxopentanoic acid. L-Isoleucine + NAD+ + H2O <=> (S)-3-Methyl-2-oxopentanoic acid + Ammonia + NADH + H+ (R02196, EC 1.4.1.9). Catalysed by leucine dehydrogenase: LP316_11350.
  2-Oxoglutarate <=> Succinyl-CoA. 2-Oxoglutarate + CoA + NAD+ <=> Succinyl-CoA + CO2 + NADH + H+ (R08549, EC 1.2.1.105). Catalysed by 2-oxoglutarate dehydrogenase E1 component: LP316_08025; dihydrolipoyl dehydrogenase: lpdA; 2-oxoglutarate dehydrogenase E2 component (dihydrolipoamide succinyltransferase): odhB (LP316_08030).
  L-Glutamate <=> 2-Oxoglutarate. 2 L-Glutamate + NADP+ <=> L-Glutamine + 2-Oxoglutarate + NADPH + H+ (R00114, EC 1.4.1.13). Catalysed by glutamate synthase (NADPH) large chain: gltB (LP316_01685); glutamate synthase (NADPH) small chain: LP316_01690.
  L-Glutamate <=> L-Glutamyl 5-phosphate. ATP + L-Glutamate <=> ADP + L-Glutamyl 5-phosphate (R00239, EC 2.7.2.11). Catalysed by glutamate 5-kinase: proB (LP316_02940).
  L-Glutamate <=> N-Acetyl-L-glutamate. Acetyl-CoA + L-Glutamate <=> CoA + N-Acetyl-L-glutamate (R00259, EC 2.3.1.1). Catalysed by argininosuccinate lyase / amino-acid N-acetyltransferase: argH; amino-acid N-acetyltransferase: argA (LP316_04420).
  N-Acetyl-L-glutamate <=> N-Acetyl-L-glutamate 5-phosphate. ATP + N-Acetyl-L-glutamate <=> ADP + N-Acetyl-L-glutamate 5-phosphate (R02649, EC 2.7.2.8). Catalysed by acetylglutamate kinase: argB (LP316_04400).
  Uroporphyrinogen I <=> Coproporphyrinogen I. Uroporphyrinogen I <=> Coproporphyrinogen I + 4 CO2 (R04972, EC 4.1.1.37). Catalysed by uroporphyrinogen decarboxylase: hemE.
  Heme <=> Heme O. Heme + H2O + trans,trans-Farnesyl diphosphate <=> Heme O + Diphosphate (R07411, EC 2.5.1.141). Catalysed by heme o synthase: LP316_02600.
  Heme O <=> Heme A. Heme O + H2O + 2 Acceptor <=> Heme A + 2 Reduced acceptor (R07412, EC 1.17.99.9). Catalysed by heme a synthase: LP316_02595.
  3-Phospho-D-glycerate <=> 3-Phospho-D-glyceroyl phosphate. ATP + 3-Phospho-D-glycerate <=> ADP + 3-Phospho-D-glyceroyl phosphate (R01512, EC 2.7.2.3). Catalysed by phosphoglycerate kinase: LP316_13805.
  3-Phospho-D-glycerate <=> 3-Phosphonooxypyruvate. 3-Phospho-D-glycerate + NAD+ <=> 3-Phosphonooxypyruvate + NADH + H+ (R01513, EC 1.1.1.95). Catalysed by D-3-phosphoglycerate dehydrogenase / 2-oxoglutarate reductase: serA (LP316_08440).
  L-Serine <=> Pyruvate. L-Serine <=> Pyruvate + Ammonia (R00220, EC 4.3.1.17, 4.3.1.19). Catalysed by L-serine dehydratase: LP316_12735; threonine dehydratase: ilvA (LP316_02895).
  L-Serine <=> O-Phospho-L-serine. O-Phospho-L-serine + H2O <=> L-Serine + Orthophosphate (R00582, EC 3.1.3.3). Catalysed by phosphoserine phosphatase: serB (LP316_14665).
  O-Phospho-L-serine <=> 3-Phosphonooxypyruvate. O-Phospho-L-serine + 2-Oxoglutarate <=> 3-Phosphonooxypyruvate + L-Glutamate (R04173, EC 2.6.1.52). Catalysed by phosphoserine aminotransferase: serC (LP316_10690).
  L-Cystathionine <=> L-Homocysteine. L-Cystathionine + H2O <=> L-Homocysteine + Ammonia + Pyruvate (R01286, EC 4.4.1.13). Catalysed by cysteine-S-conjugate beta-lyase: LP316_11265.
  L-Homocysteine <=> L-Methionine. 5-Methyltetrahydrofolate + L-Homocysteine <=> Tetrahydrofolate + L-Methionine (R00946, EC 2.1.1.13). Catalysed by 5-methyltetrahydrofolate--homocysteine methyltransferase: metH (LP316_14755).
  2-(2'-Methylthio)ethylmalic acid <=> 3-(2'-Methylthio)ethylmalic acid (R08620, EC 4.2.1.170). Catalysed by 3-isopropylmalate/(R)-2-methylmalate dehydratase large subunit: leuC.
  2-Oxo-5-methylthiopentanoic acid <=> Homomethionine. 2-Oxo-5-methylthiopentanoic acid + L-Amino acid <=> Homomethionine + 2-Oxo acid (R08622, EC 2.6.1.-). Catalysed by branched-chain amino acid aminotransferase: LP316_02905.
  2-Phospho-D-glycerate <=> Phosphoenolpyruvate. 2-Phospho-D-glycerate <=> Phosphoenolpyruvate + H2O (R00658, EC 4.2.1.11). Catalysed by enolase 1/2/3: eno (LP316_15910).
  2-Phospho-D-glycerate <=> 3-Phospho-D-glycerate (R01518, EC 5.4.2.12). Catalysed by 2,3-bisphosphoglycerate-independent phosphoglycerate mutase: LP316_04230.
  Ammonia <=> L-Glutamine. L-Glutamine + H2O <=> L-Glutamate + Ammonia (R00256, EC 6.3.5.5). Catalysed by carbamoyl-phosphate synthase large subunit: carB; carbamoyl-phosphate synthase small subunit: carA.
  L-Proline <=> (S)-1-Pyrroline-5-carboxylate. L-Proline + NAD+ <=> (S)-1-Pyrroline-5-carboxylate + NADH + H+ (R01248, EC 1.5.1.2). Catalysed by pyrroline-5-carboxylate reductase: LP316_15620.
  L-Proline <=> (S)-1-Pyrroline-5-carboxylate. L-Proline + NADP+ <=> (S)-1-Pyrroline-5-carboxylate + NADPH + H+ (R01251, EC 1.5.1.2). Catalysed by pyrroline-5-carboxylate reductase: LP316_15620.
  L-Proline <=> (S)-1-Pyrroline-5-carboxylate. L-Proline + Quinone <=> (S)-1-Pyrroline-5-carboxylate + Hydroquinone (R01253, EC 1.5.5.2). Catalysed by RHH-type transcriptional regulator, proline utilization regulon repressor / proline dehydrogenase / delta 1-pyrroline-5-carboxylate dehydrogenase: putA (LP316_04750).
  ATP + Glycerol <=> ADP + sn-Glycerol 3-phosphate (R00847, EC 2.7.1.30). Catalysed by glycerol kinase: glpK (LP316_00435).
  CDP-diacylglycerol <=> Phosphatidylserine. CDP-diacylglycerol + L-Serine <=> CMP + Phosphatidylserine (R01800, EC 2.7.8.8). Catalysed by CDP-diacylglycerol---serine O-phosphatidyltransferase: pssA (LP316_00085).
  Phosphatidylserine <=> Phosphatidylethanolamine. Phosphatidylserine <=> Phosphatidylethanolamine + CO2 (R02055, EC 4.1.1.65). Catalysed by phosphatidylserine decarboxylase: psd (LP316_04285).
  Phosphatidate <=> CDP-diacylglycerol. CTP + Phosphatidate <=> Diphosphate + CDP-diacylglycerol (R01799, EC 2.7.7.41). Catalysed by phosphatidate cytidylyltransferase: LP316_09595.
  Phosphatidate <=> 1-Acyl-sn-glycerol 3-phosphate. Phosphatidate + CoA <=> 1-Acyl-sn-glycerol 3-phosphate + Acyl-CoA (R02241, EC 2.3.1.51). Catalysed by 1-acyl-sn-glycerol-3-phosphate acyltransferase: LP316_05740.
  Phosphatidylcholine <=> (9Z,12Z,15Z)-Octadecatrienoic acid. Phosphatidylcholine + H2O <=> 1-Acyl-sn-glycero-3-phosphocholine + (9Z,12Z,15Z)-Octadecatrienoic acid (R07859, EC 3.1.1.4). Catalysed by phospholipase A1/A2: LP316_05240.
  Phosphatidylcholine <=> (9Z,12Z,15Z)-Octadecatrienoic acid. Phosphatidylcholine + H2O <=> 2-Acyl-sn-glycero-3-phosphocholine + (9Z,12Z,15Z)-Octadecatrienoic acid (R07860, EC 3.1.1.32). Catalysed by phospholipase A1/A2: LP316_05240.
  ADP <=> ATP. ATP + NDP <=> ADP + Nucleoside triphosphate (R00331, EC 2.7.4.6). Catalysed by nucleoside-diphosphate kinase: ndk (LP316_06695).
  L-Glutamate 5-semialdehyde <=> L-Glutamyl 5-phosphate. L-Glutamate 5-semialdehyde + Orthophosphate + NADP+ <=> L-Glutamyl 5-phosphate + NADPH + H+ (R03313, EC 1.2.1.41). Catalysed by glutamate-5-semialdehyde dehydrogenase: LP316_02935.
  N-Acetyl-L-glutamate 5-semialdehyde <=> N-Acetyl-L-glutamate 5-phosphate. N-Acetyl-L-glutamate 5-semialdehyde + Orthophosphate + NADP+ <=> N-Acetyl-L-glutamate 5-phosphate + NADPH + H+ (R03443, EC 1.2.1.38). Catalysed by N-acetyl-gamma-glutamyl-phosphate reductase: argC (LP316_04395).
  S-Adenosylmethioninamine + Putrescine <=> Spermidine. S-Adenosylmethioninamine + Putrescine <=> 5'-Methylthioadenosine + Spermidine (R01920, EC 2.5.1.16). Catalysed by spermidine synthase: LP316_01850, speE (LP316_02945), LP316_06445.
  sn-Glycerol 3-phosphate <=> Glycerone phosphate. sn-Glycerol 3-phosphate + NAD+ <=> Glycerone phosphate + NADH + H+ (R00842, EC 1.1.1.94). Catalysed by glycerol-3-phosphate dehydrogenase (NAD(P)+): gpsA (LP316_04250).
  sn-Glycerol 3-phosphate <=> Glycerone phosphate. sn-Glycerol 3-phosphate + NADP+ <=> Glycerone phosphate + NADPH + H+ (R00844, EC 1.1.1.94). Catalysed by glycerol-3-phosphate dehydrogenase (NAD(P)+): gpsA.
  sn-Glycerol 3-phosphate <=> 1-Acyl-sn-glycerol 3-phosphate. sn-Glycerol 3-phosphate + Acyl-CoA <=> 1-Acyl-sn-glycerol 3-phosphate + CoA (R00851, EC 2.3.1.15). Catalysed by glycerol-3-phosphate O-acyltransferase: plsB (LP316_04055).
  sn-Glycerol 3-phosphate <=> 1-Acyl-sn-glycerol 3-phosphate. Acyl phosphate + sn-Glycerol 3-phosphate <=> 1-Acyl-sn-glycerol 3-phosphate + Orthophosphate (R12241, EC 2.3.1.275). Catalysed by acyl phosphate:glycerol-3-phosphate acyltransferase: plsY (LP316_00225).
  D-Ribulose 5-phosphate <=> D-Xylulose 5-phosphate (R01529, EC 5.1.3.1). Catalysed by ribulose-phosphate 3-epimerase: rpe (LP316_02370).
  2-Polyprenyl-6-methoxyphenol <=> 2-Polyprenyl-6-methoxy-1,4-benzoquinone. 2-Polyprenyl-6-methoxyphenol + Oxygen <=> 2-Polyprenyl-6-methoxy-1,4-benzoquinone + H2O (R08773, EC 1.14.13.-). Catalysed by 2-octaprenyl-6-methoxyphenol hydroxylase: ubiH.
  2-Polyprenyl-6-methoxy-1,4-benzoquinone <=> 2-Polyprenyl-3-methyl-6-methoxy-1,4-benzoquinone. 2-Polyprenyl-6-methoxy-1,4-benzoquinone + S-Adenosyl-L-methionine <=> 2-Polyprenyl-3-methyl-6-methoxy-1,4-benzoquinone + S-Adenosyl-L-homocysteine (R08774). Catalysed by demethylmenaquinone methyltransferase / 2-methoxy-6-polyprenyl-1,4-benzoquinol methylase: ubiE.
  2-Polyprenyl-3-methyl-6-methoxy-1,4-benzoquinone <=> 2-Polyprenyl-3-methyl-5-hydroxy-6-methoxy-1,4-benzoquinone. 2-Polyprenyl-3-methyl-6-methoxy-1,4-benzoquinone + Reduced acceptor + Oxygen <=> 2-Polyprenyl-3-methyl-5-hydroxy-6-methoxy-1,4-benzoquinone + Acceptor + H2O (R08775, EC 1.14.13.-). Catalysed by 3-demethoxyubiquinol 3-hydroxylase: LP316_09030.
  D-Fructose 1,6-bisphosphate <=> Glycerone phosphate + D-Glyceraldehyde 3-phosphate (R01068, EC 4.1.2.13). Catalysed by fructose-bisphosphate aldolase, class II: fbaA (LP316_05100), LP316_13810.
  D-Glyceraldehyde 3-phosphate <=> Glycerone phosphate (R01015, EC 5.3.1.1). Catalysed by triosephosphate isomerase (TIM): LP316_13180.
  D-Glyceraldehyde 3-phosphate <=> 3-Phospho-D-glyceroyl phosphate. D-Glyceraldehyde 3-phosphate + Orthophosphate + NAD+ <=> 3-Phospho-D-glyceroyl phosphate + NADH + H+ (R01061, EC 1.2.1.12). Catalysed by glyceraldehyde 3-phosphate dehydrogenase (phosphorylating): LP316_11930, gap (LP316_11950).
  D-Glyceraldehyde 3-phosphate + D-Fructose 6-phosphate <=> D-Erythrose 4-phosphate + D-Xylulose 5-phosphate. D-Fructose 6-phosphate + D-Glyceraldehyde 3-phosphate <=> D-Erythrose 4-phosphate + D-Xylulose 5-phosphate (R01067, EC 2.2.1.1). Catalysed by transketolase: tkt (LP316_13795).
  D-Glyceraldehyde 3-phosphate + Sedoheptulose 7-phosphate <=> D-Xylulose 5-phosphate + D-Ribose 5-phosphate. Sedoheptulose 7-phosphate + D-Glyceraldehyde 3-phosphate <=> D-Ribose 5-phosphate + D-Xylulose 5-phosphate (R01641, EC 2.2.1.1). Catalysed by transketolase: tkt.
  D-Ribose 5-phosphate <=> 5-Phospho-alpha-D-ribose 1-diphosphate. ATP + D-Ribose 5-phosphate <=> AMP + 5-Phospho-alpha-D-ribose 1-diphosphate (R01049, EC 2.7.6.1). Catalysed by ribose-phosphate pyrophosphokinase: LP316_09110.
  D-Ribose 5-phosphate <=> D-Ribulose 5-phosphate (R01056, EC 5.3.1.6). Catalysed by ribose 5-phosphate isomerase A: rpiA (LP316_08445).
  D-Glyceraldehyde 3-phosphate + Sedoheptulose 7-phosphate <=> D-Erythrose 4-phosphate + D-Fructose 6-phosphate. Sedoheptulose 7-phosphate + D-Glyceraldehyde 3-phosphate <=> D-Erythrose 4-phosphate + D-Fructose 6-phosphate (R08575, EC 2.2.1.2). Catalysed by transaldolase: tal (LP316_07080).
  D-Fructose 6-phosphate <=> D-Fructose 1,6-bisphosphate. D-Fructose 1,6-bisphosphate + H2O <=> D-Fructose 6-phosphate + Orthophosphate (R00762, EC 3.1.3.11). Catalysed by fructose-1,6-bisphosphatase I: LP316_05040.
  2-Oxoadipate <=> Glutaryl-CoA. 2-Oxoadipate + CoA + NAD+ <=> Glutaryl-CoA + CO2 + NADH + H+ (R01933, EC 1.2.1.-). Catalysed by dihydrolipoyl dehydrogenase: lpdA; 2-oxoglutarate dehydrogenase E2 component (dihydrolipoamide succinyltransferase): odhB.
  Glutaryl-CoA <=> Crotonoyl-CoA. Glutaryl-CoA + Electron-transferring flavoprotein <=> Crotonoyl-CoA + Reduced electron-transferring flavoprotein + CO2 (R02488, EC 1.3.8.6). Catalysed by glutaryl-CoA dehydrogenase: LP316_00960.
  Indole <=> L-Tryptophan. L-Serine + Indole <=> L-Tryptophan + H2O (R00674, EC 4.2.1.20). Catalysed by tryptophan synthase alpha chain: trpA; tryptophan synthase beta chain: trpB.
  S-Adenosyl-L-methionine <=> S-Adenosylmethioninamine. S-Adenosyl-L-methionine + H+ <=> S-Adenosylmethioninamine + CO2 (R00178, EC 4.1.1.50). Catalysed by S-adenosylmethionine decarboxylase: speD (LP316_01945).
  L-Arginine <=> Agmatine. L-Arginine <=> Agmatine + CO2 (R00566, EC 4.1.1.19). Catalysed by arginine decarboxylase: speA (LP316_02950), speA (LP316_05850), LP316_05860.
  Agmatine <=> Putrescine. Agmatine + H2O <=> Putrescine + Urea (R01157, EC 3.5.3.11). Catalysed by agmatinase: speB (LP316_05845).
  Prephenate <=> 3-(4-Hydroxyphenyl)pyruvate. Prephenate + NAD+ <=> 3-(4-Hydroxyphenyl)pyruvate + CO2 + NADH + H+ (R01728, EC 1.3.1.12). Catalysed by chorismate mutase / prephenate dehydrogenase: tyrA.
  Isocitrate <=> 2-Oxoglutarate. Isocitrate + NAD+ <=> 2-Oxoglutarate + CO2 + NADH + H+ (R00709, EC 1.1.1.41). Catalysed by isocitrate dehydrogenase (NAD+): LP316_09190.
  Isocitrate <=> Oxalosuccinate. Isocitrate + NADP+ <=> Oxalosuccinate + NADPH + H+ (R01899, EC 1.1.1.42). Catalysed by isocitrate dehydrogenase: LP316_11310, icd (LP316_12060).
  Oxalosuccinate <=> 2-Oxoglutarate. Oxalosuccinate <=> 2-Oxoglutarate + CO2 (R00268, EC 1.1.1.42). Catalysed by isocitrate dehydrogenase: LP316_11310, icd.
  (S)-Malate <=> Fumarate. (S)-Malate <=> Fumarate + H2O (R01082, EC 4.2.1.2). Catalysed by fumarate hydratase, class I: LP316_12720.
  D-Glucose 1-phosphate <=> alpha-D-Glucose 6-phosphate (R00959, EC 5.4.2.2). Catalysed by phosphoglucomutase: LP316_08150.
  alpha-D-Glucose 6-phosphate <=> beta-D-Glucose 6-phosphate (R02739, EC 5.3.1.9). Catalysed by glucose-6-phosphate isomerase: pgi (LP316_05560), pgi (LP316_14705).
  beta-D-Glucose 6-phosphate <=> D-Glucono-1,5-lactone 6-phosphate. beta-D-Glucose 6-phosphate + NADP+ <=> D-Glucono-1,5-lactone 6-phosphate + NADPH + H+ (R02736, EC 1.1.1.363, 1.1.1.49). Catalysed by glucose-6-phosphate 1-dehydrogenase: zwf (LP316_11090).
  D-Glucono-1,5-lactone 6-phosphate <=> 6-Phospho-D-gluconate. D-Glucono-1,5-lactone 6-phosphate + H2O <=> 6-Phospho-D-gluconate (R02035, EC 3.1.1.31). Catalysed by 6-phosphogluconolactonase: pgl (LP316_11095).
  6-Phospho-D-gluconate <=> D-Ribulose 5-phosphate. 6-Phospho-D-gluconate + NADP+ <=> D-Ribulose 5-phosphate + CO2 + NADPH + H+ (R01528, EC 1.1.1.44). Catalysed by 6-phosphogluconate dehydrogenase: gndA (LP316_11945).
  6-Phospho-D-gluconate <=> D-Ribulose 5-phosphate. 6-Phospho-D-gluconate + NAD+ <=> D-Ribulose 5-phosphate + CO2 + NADH + H+ (R10221, EC 1.1.1.343). Catalysed by 6-phosphogluconate dehydrogenase: gndA.
  beta-D-Glucose 6-phosphate <=> D-Glucono-1,5-lactone 6-phosphate. beta-D-Glucose 6-phosphate + NAD+ <=> D-Glucono-1,5-lactone 6-phosphate + NADH + H+ (R10907, EC 1.1.1.363). Catalysed by glucose-6-phosphate 1-dehydrogenase: zwf.
  alpha-D-Glucose 6-phosphate <=> beta-D-Fructose 6-phosphate (R02740, EC 5.3.1.9). Catalysed by glucose-6-phosphate isomerase: pgi.
  alpha-D-Glucose 6-phosphate <=> D-Fructose 6-phosphate (R13199, EC 5.3.1.9). Catalysed by glucose-6-phosphate isomerase: pgi.
  D-Glucose 1-phosphate <=> D-Glucose 6-phosphate (R08639, EC 5.4.2.2). Catalysed by phosphoglucomutase: LP316_08150.
  D-Glucose 6-phosphate <=> D-Glucose. ATP + D-Glucose <=> ADP + D-Glucose 6-phosphate (R00299, EC 2.7.1.2). Catalysed by glucokinase: LP316_11105.
  D-Glucose 6-phosphate <=> D-Fructose 6-phosphate (R00771, EC 5.3.1.9). Catalysed by glucose-6-phosphate isomerase: pgi.
  1D-myo-Inositol 3-phosphate <=> myo-Inositol. 1D-myo-Inositol 3-phosphate + H2O <=> myo-Inositol + Orthophosphate (R01187, EC 3.1.3.25). Catalysed by myo-inositol-1(or 4)-monophosphatase: suhB (LP316_14040).
  Starch <=> D-Glucose 1-phosphate. Starch + Orthophosphate <=> Amylose + D-Glucose 1-phosphate (R02111, EC 2.4.1.1). Catalysed by glycogen phosphorylase: LP316_05805; pullulanase: pulA (LP316_05595).
  L-Homoserine <=> O-Succinyl-L-homoserine. Succinyl-CoA + L-Homoserine <=> CoA + O-Succinyl-L-homoserine (R01777, EC 2.3.1.46). Catalysed by homoserine O-succinyltransferase/O-acetyltransferase: metA (LP316_14760).
  O-Succinyl-L-homoserine <=> Succinate + L-Cystathionine. O-Succinyl-L-homoserine + L-Cysteine <=> L-Cystathionine + Succinate (R03260, EC 2.5.1.48). Catalysed by cystathionine gamma-synthase: metB (LP316_04380).
  Succinate <=> Succinyl-CoA. ATP + Succinate + CoA <=> ADP + Orthophosphate + Succinyl-CoA (R00405, EC 6.2.1.5). Catalysed by succinyl-CoA synthetase alpha subunit: sucD (LP316_08050); succinyl-CoA synthetase beta subunit: sucC (LP316_08045).
  Succinate <=> Fumarate. Quinone + Succinate <=> Hydroquinone + Fumarate (R02164, EC 1.3.5.1). Catalysed by succinate dehydrogenase flavoprotein subunit: sdhA (LP316_08015); succinate dehydrogenase iron-sulfur subunit: LP316_08020; succinate dehydrogenase cytochrome b subunit: sdhC (LP316_08005); succinate dehydrogenase membrane anchor subunit: sdhD (LP316_08010).
  L-Threonine <=> 2-Oxobutanoate. L-Threonine <=> 2-Oxobutanoate + Ammonia (R00996, EC 4.3.1.19). Catalysed by threonine dehydratase: ilvA.
  Penicillin <=> 6-Aminopenicillanate. Penicillin + H2O <=> Carboxylate + 6-Aminopenicillanate (R02170, EC 3.5.1.11). Catalysed by penicillin G amidase: LP316_06575.
  Fe-coproporphyrin III <=> Coproporphyrin III. Fe-coproporphyrin III + 2 H+ <=> Coproporphyrin III + Fe2+ (R11329, EC 4.99.1.9). Catalysed by protoporphyrin/coproporphyrin ferrochelatase: LP316_00660.
  Aminofructose 6-phosphate <=> Iminoerythrose 4-phosphate. Aminofructose 6-phosphate + D-Ribose 5-phosphate <=> Iminoerythrose 4-phosphate + Sedoheptulose 7-phosphate (R06590, EC 2.2.1.1). Catalysed by transketolase: tkt.
  AMP <=> ADP. ATP + AMP <=> 2 ADP (R00127, EC 2.7.4.3). Catalysed by adenylate kinase: adk (LP316_09705).
  IMP <=> 1-(5'-Phosphoribosyl)-5-formamido-4-imidazolecarboxamide. IMP + H2O <=> 1-(5'-Phosphoribosyl)-5-formamido-4-imidazolecarboxamide (R01127, EC 3.5.4.10). Catalysed by phosphoribosylaminoimidazolecarboxamide formyltransferase / IMP cyclohydrolase: purH (LP316_02320).
  IMP <=> Xanthosine 5'-phosphate. IMP + NAD+ + H2O <=> Xanthosine 5'-phosphate + NADH + H+ (R01130, EC 1.1.1.205). Catalysed by IMP dehydrogenase: guaB (LP316_06750).
  Xanthosine 5'-phosphate <=> Xanthosine. Xanthosine 5'-phosphate + H2O <=> Xanthosine + Orthophosphate (R02719, EC 3.1.3.5). Catalysed by 5'/3'-nucleotidase: surE (LP316_00295).
  Xanthosine <=> Xanthine. Xanthosine + Orthophosphate <=> Xanthine + alpha-D-Ribose 1-phosphate (R02297, EC 2.4.2.1). Catalysed by purine-nucleoside phosphorylase: deoD (LP316_11405).
  L-Asparagine <=> L-Aspartate. L-Asparagine + H2O <=> L-Aspartate + Ammonia (R00485, EC 3.5.1.1). Catalysed by L-asparaginase: ansA (LP316_11015); L-asparaginase / beta-aspartyl-peptidase: LP316_11585.
  Sulfate <=> Adenylyl sulfate. ATP + Sulfate <=> Diphosphate + Adenylyl sulfate (R00529, EC 2.7.7.4). Catalysed by sulfate adenylyltransferase subunit 1: cysN (LP316_08600); sulfate adenylyltransferase subunit 2: cysD (LP316_08590).
  L-Asparagine <=> L-Aspartate. ATP + L-Aspartate + L-Glutamine + H2O <=> AMP + Diphosphate + L-Asparagine + L-Glutamate (R00578, EC 6.3.5.4). Catalysed by asparagine synthase (glutamine-hydrolysing): asnB (LP316_09415).
  Ethanol <=> Acetaldehyde. Ethanol + NAD+ <=> Acetaldehyde + NADH + H+ (R00754, EC 1.1.1.1). Catalysed by S-(hydroxymethyl)glutathione dehydrogenase / alcohol dehydrogenase: LP316_11815.
  5-Phosphoribosylamine <=> 5-Phospho-alpha-D-ribose 1-diphosphate. 5-Phosphoribosylamine + Diphosphate + L-Glutamate <=> L-Glutamine + 5-Phospho-alpha-D-ribose 1-diphosphate + H2O (R01072, EC 2.4.2.14). Catalysed by amidophosphoribosyltransferase: purF (LP316_13370).
  L-Leucine <=> 4-Methyl-2-oxopentanoate. L-Leucine + H2O + NAD+ <=> 4-Methyl-2-oxopentanoate + Ammonia + NADH + H+ (R01088, EC 1.4.1.9). Catalysed by leucine dehydrogenase: LP316_11350.
  L-Leucine <=> 4-Methyl-2-oxopentanoate. L-Leucine + 2-Oxoglutarate <=> 4-Methyl-2-oxopentanoate + L-Glutamate (R01090, EC 2.6.1.42). Catalysed by branched-chain amino acid aminotransferase: LP316_02905.
  Butanoyl-CoA <=> Crotonoyl-CoA. Butanoyl-CoA + FAD <=> FADH2 + Crotonoyl-CoA (R01175, EC 1.3.8.7). Catalysed by acyl-CoA dehydrogenase: LP316_00405.
  beta-D-Glucose <=> beta-D-Glucose 6-phosphate. ATP + beta-D-Glucose <=> ADP + beta-D-Glucose 6-phosphate (R01600, EC 2.7.1.2). Catalysed by glucokinase: LP316_11105.
  Apo-[acyl-carrier protein] <=> Acyl-carrier protein. CoA + Apo-[acyl-carrier protein] <=> Adenosine 3',5'-bisphosphate + Acyl-carrier protein (R01625, EC 2.7.8.7). Catalysed by holo-[acyl-carrier protein] synthase: LP316_14980.
  alpha-D-Glucose <=> alpha-D-Glucose 6-phosphate. ATP + alpha-D-Glucose <=> ADP + alpha-D-Glucose 6-phosphate (R01786, EC 2.7.1.2). Catalysed by glucokinase: LP316_11105.
  (S)-3-Hydroxybutanoyl-CoA <=> Acetoacetyl-CoA. (S)-3-Hydroxybutanoyl-CoA + NAD+ <=> Acetoacetyl-CoA + NADH + H+ (R01975, EC 1.1.1.35). Catalysed by 3-hydroxyacyl-CoA dehydrogenase / enoyl-CoA hydratase / 3-hydroxybutyryl-CoA epimerase: fadJ (LP316_08690); 3-hydroxyacyl-CoA dehydrogenase / enoyl-CoA hydratase / 3-hydroxybutyryl-CoA epimerase / enoyl-CoA isomerase: fadB (LP316_04990).
  N-Acetylornithine <=> N-Acetyl-L-glutamate 5-semialdehyde. N-Acetylornithine + 2-Oxoglutarate <=> N-Acetyl-L-glutamate 5-semialdehyde + L-Glutamate (R02283, EC 2.6.1.11). Catalysed by acetylornithine/N-succinyldiaminopimelate aminotransferase: LP316_01915.
  Prunasin <=> Mandelonitrile. Prunasin + H2O <=> Mandelonitrile + D-Glucose (R02558, EC 3.2.1.21). Catalysed by beta-glucosidase: LP316_09320; beta-glucosidase: LP316_09310.
  Prunasin <=> Amygdalin. Prunasin + D-Glucose <=> Amygdalin + H2O (R02985, EC 3.2.1.21). Catalysed by beta-glucosidase: LP316_09320; beta-glucosidase: LP316_09310.
  (S)-3-Hydroxybutanoyl-CoA <=> Crotonoyl-CoA. (S)-3-Hydroxybutanoyl-CoA <=> Crotonoyl-CoA + H2O (R03026, EC 4.2.1.17). Catalysed by 3-hydroxyacyl-CoA dehydrogenase / enoyl-CoA hydratase / 3-hydroxybutyryl-CoA epimerase: fadJ; 3-hydroxyacyl-CoA dehydrogenase / enoyl-CoA hydratase / 3-hydroxybutyryl-CoA epimerase / enoyl-CoA isomerase: fadB.
  (S)-2-Methylbutanoyl-CoA <=> 2-Methylbut-2-enoyl-CoA. (S)-2-Methylbutanoyl-CoA + Acceptor <=> 2-Methylbut-2-enoyl-CoA + Reduced acceptor (R03172, EC 1.3.8.7). Catalysed by acyl-CoA dehydrogenase: LP316_00405.
  Links (S)-2-Methylbutanoyl-CoA and CoA. (S)-2-Methylbutanoyl-CoA + Enzyme N6-(dihydrolipoyl)lysine <=> CoA + [Dihydrolipoyllysine-residue (2-methylpropanoyl)transferase] S-(2-methylbutanoyl)dihydrolipoyllysine (R03174, EC 2.3.1.168). Catalysed by 2-oxoisovalerate dehydrogenase E2 component (dihydrolipoyl transacylase): LP316_08170.
  5-Phosphoribosylamine <=> 5'-Phosphoribosylglycinamide. ATP + 5-Phosphoribosylamine + Glycine <=> ADP + Orthophosphate + 5'-Phosphoribosylglycinamide (R04144, EC 6.3.4.13). Catalysed by phosphoribosylamine---glycine ligase: purD (LP316_02310).
  5'-Phosphoribosylglycinamide <=> 5'-Phosphoribosyl-N-formylglycinamide. 10-Formyltetrahydrofolate + 5'-Phosphoribosylglycinamide <=> Tetrahydrofolate + 5'-Phosphoribosyl-N-formylglycinamide (R04325, EC 2.1.2.2). Catalysed by phosphoribosylglycinamide formyltransferase 1: purN (LP316_12925).
  5'-Phosphoribosyl-N-formylglycinamide <=> 2-(Formamido)-N1-(5'-phosphoribosyl)acetamidine. ATP + 5'-Phosphoribosyl-N-formylglycinamide + L-Glutamine + H2O <=> ADP + Orthophosphate + 2-(Formamido)-N1-(5'-phosphoribosyl)acetamidine + L-Glutamate (R04463, EC 6.3.5.3). Catalysed by phosphoribosylformylglycinamidine synthase: purL (LP316_15660).
  2-(Formamido)-N1-(5'-phosphoribosyl)acetamidine <=> Aminoimidazole ribotide. ATP + 2-(Formamido)-N1-(5'-phosphoribosyl)acetamidine <=> ADP + Orthophosphate + Aminoimidazole ribotide (R04208, EC 6.3.3.1). Catalysed by phosphoribosylformylglycinamidine cyclo-ligase: purM (LP316_12920).
  Aminoimidazole ribotide <=> 5-Carboxyamino-1-(5-phospho-D-ribosyl)imidazole. ATP + Aminoimidazole ribotide + HCO3- <=> ADP + Orthophosphate + 5-Carboxyamino-1-(5-phospho-D-ribosyl)imidazole (R07404, EC 6.3.4.18). Catalysed by 5-(carboxyamino)imidazole ribonucleotide synthase: LP316_03635.
  5-Carboxyamino-1-(5-phospho-D-ribosyl)imidazole <=> 1-(5-Phospho-D-ribosyl)-5-amino-4-imidazolecarboxylate (R07405, EC 5.4.99.18). Catalysed by 5-(carboxyamino)imidazole ribonucleotide mutase: purE (LP316_03640).
  1-(5-Phospho-D-ribosyl)-5-amino-4-imidazolecarboxylate <=> 1-(5'-Phosphoribosyl)-5-amino-4-(N-succinocarboxamide)-imidazole. ATP + 1-(5-Phospho-D-ribosyl)-5-amino-4-imidazolecarboxylate + L-Aspartate <=> ADP + Orthophosphate + 1-(5'-Phosphoribosyl)-5-amino-4-(N-succinocarboxamide)-imidazole (R04591, EC 6.3.2.6). Catalysed by phosphoribosylaminoimidazole-succinocarboxamide synthase: LP316_12215.
  1-(5'-Phosphoribosyl)-5-amino-4-(N-succinocarboxamide)-imidazole <=> 1-(5'-Phosphoribosyl)-5-amino-4-imidazolecarboxamide. 1-(5'-Phosphoribosyl)-5-amino-4-(N-succinocarboxamide)-imidazole <=> Fumarate + 1-(5'-Phosphoribosyl)-5-amino-4-imidazolecarboxamide (R04559, EC 4.3.2.2). Catalysed by adenylosuccinate lyase: purB (LP316_11335).
  1-(5'-Phosphoribosyl)-5-amino-4-imidazolecarboxamide <=> 1-(5'-Phosphoribosyl)-5-formamido-4-imidazolecarboxamide. 10-Formyltetrahydrofolate + 1-(5'-Phosphoribosyl)-5-amino-4-imidazolecarboxamide <=> Tetrahydrofolate + 1-(5'-Phosphoribosyl)-5-formamido-4-imidazolecarboxamide (R04560, EC 2.1.2.3). Catalysed by phosphoribosylaminoimidazolecarboxamide formyltransferase / IMP cyclohydrolase: purH.
  (2S,3S)-3-Hydroxy-2-methylbutanoyl-CoA <=> 2-Methylacetoacetyl-CoA. (2S,3S)-3-Hydroxy-2-methylbutanoyl-CoA + NAD+ <=> 2-Methylacetoacetyl-CoA + NADH + H+ (R04203, EC 1.1.1.35). Catalysed by 3-hydroxyacyl-CoA dehydrogenase / enoyl-CoA hydratase / 3-hydroxybutyryl-CoA epimerase: fadJ; 3-hydroxyacyl-CoA dehydrogenase / enoyl-CoA hydratase / 3-hydroxybutyryl-CoA epimerase / enoyl-CoA isomerase: fadB.
  (2S,3S)-3-Hydroxy-2-methylbutanoyl-CoA <=> 2-Methylbut-2-enoyl-CoA. (2S,3S)-3-Hydroxy-2-methylbutanoyl-CoA <=> 2-Methylbut-2-enoyl-CoA + H2O (R04204, EC 4.2.1.17). Catalysed by 3-hydroxyacyl-CoA dehydrogenase / enoyl-CoA hydratase / 3-hydroxybutyryl-CoA epimerase: fadJ; 3-hydroxyacyl-CoA dehydrogenase / enoyl-CoA hydratase / 3-hydroxybutyryl-CoA epimerase / enoyl-CoA isomerase: fadB.
  2-Octaprenyl-6-methoxy-1,4-benzoquinone <=> 2-Octaprenyl-3-methyl-6-methoxy-1,4-benzoquinone. 2-Octaprenyl-6-methoxy-1,4-benzoquinone + S-Adenosyl-L-methionine <=> 2-Octaprenyl-3-methyl-6-methoxy-1,4-benzoquinone + S-Adenosyl-L-homocysteine (R04990). Catalysed by demethylmenaquinone methyltransferase / 2-methoxy-6-polyprenyl-1,4-benzoquinol methylase: ubiE.
  2-Octaprenyl-3-methyl-5-hydroxy-6-methoxy-1,4-benzoquinone <=> Ubiquinone-8. 2-Octaprenyl-3-methyl-5-hydroxy-6-methoxy-1,4-benzoquinone + S-Adenosyl-L-methionine <=> Ubiquinone-8 + S-Adenosyl-L-homocysteine (R05614, EC 2.1.1.64). Catalysed by 2-polyprenyl-6-hydroxyphenyl methylase / 3-demethylubiquinone-9 3-methyltransferase: ubiG.
  UDP-glucose <=> D-Glucose 1-phosphate. UTP + D-Glucose 1-phosphate <=> Diphosphate + UDP-glucose (R00289, EC 2.7.7.9). Catalysed by UTP--glucose-1-phosphate uridylyltransferase: galU (LP316_08570).
  Sucrose <=> D-Fructose. Sucrose + H2O <=> D-Fructose + D-Glucose (R00801, EC 3.2.1.20). Catalysed by alpha-glucosidase: LP316_05590.
  (S)-3-Methyl-2-oxopentanoic acid + Enzyme N6-(lipoyl)lysine <=> [Dihydrolipoyllysine-residue (2-methylpropanoyl)transferase] S-(2-methylbutanoyl)dihydrolipoyllysine + CO2 (R04225, EC 1.2.4.4). Catalysed by 2-oxoisovalerate dehydrogenase E1 component subunit alpha: LP316_08160; 2-oxoisovalerate dehydrogenase E1 component subunit beta: LP316_08165; 2-oxoisovalerate dehydrogenase E1 component: LP316_00955.
  Enzyme N6-(dihydrolipoyl)lysine + NAD+ <=> Enzyme N6-(lipoyl)lysine + NADH + H+ (R07618, EC 1.8.1.4). Catalysed by dihydrolipoyl dehydrogenase: lpdA.

[Other genes on the map]
  glpE (LP316_04020): thiosulfate sulfurtransferase GlpE [K02439; EC 2.8.1.1]
  plsX (LP316_10760): phosphate acyltransferase PlsX [K03621; EC 2.3.1.274]
  LP316_09985: carbon-nitrogen hydrolase [K12251; EC 3.5.1.53]

This pathway is Biosynthesis of secondary metabolites - Thalassotalea sp. LPB0316.
KEGG pathway thab01110

[Modules complete in this genome]
  Valine/isoleucine biosynthesis, pyruvate => valine / 2-oxobutanoate => isoleucine (M00019)
  Cysteine biosynthesis, serine => cysteine (M00021)
  Shikimate pathway, phosphoenolpyruvate + erythrose-4P => chorismate (M00022)
  Tryptophan biosynthesis, chorismate => tryptophan (M00023)
  Riboflavin biosynthesis, plants and bacteria, GTP => riboflavin/FMN/FAD (M00125)
  Histidine biosynthesis, PRPP => histidine (M00026)
  Glyoxylate cycle (M00012)
  Threonine biosynthesis, aspartate => homoserine => threonine (M00018)
  Leucine biosynthesis, 2-oxoisovalerate => 2-oxoisocaproate (M00432)

[Related pathways]
  Glycolysis / Gluconeogenesis; Citrate cycle (TCA cycle); Pentose phosphate pathway; Ubiquinone and other terpenoid-quinone biosynthesis; Arginine biosynthesis; Purine metabolism; Alanine, aspartate and glutamate metabolism; Glycine, serine and threonine metabolism; Monobactam biosynthesis; Cysteine and methionine metabolism; Valine, leucine and isoleucine degradation; Valine, leucine and isoleucine biosynthesis; Lysine biosynthesis; Carbapenem biosynthesis; Histidine metabolism; Tryptophan metabolism; Phenylalanine, tyrosine and tryptophan biosynthesis; Novobiocin biosynthesis; Cyanoamino acid metabolism; Starch and sucrose metabolism; Streptomycin biosynthesis; Glycerophospholipid metabolism; alpha-Linolenic acid metabolism; Glyoxylate and dicarboxylate metabolism; Butanoate metabolism; Riboflavin metabolism; Pantothenate and CoA biosynthesis; Porphyrin metabolism; Terpenoid backbone biosynthesis; Biosynthesis of various plant secondary metabolites
